One subsystem of SRR9220463.asm1 (Gibbons-Lab/2021_microbiome_course_data), a genome-scale metabolic model of an organism or community that the file does not name: 7 reactions and 7 genes.
The model file names no subsystems; reactions are grouped by the subsystem or pathway that their identifiers have in BiGG, VMH, KEGG or MetaCyc, so a group may be only a fragment of its pathway.

1. Fatty acid  CoA ligase  hexadecanoate, EC 6.2.1.3
   ATP + CoA + Hexadecanoate (n-C16:0) => AMP + Palmitoyl-CoA (n-C16:0CoA) + Diphosphate  (cytosol)
   Genes: k141_185_48 or k141_186_116 or k141_211_127 or k141_258_193 or k141_258_367 or k141_258_91

2. Fatty acid  CoA ligase  hexadecenoate
   ATP + CoA + Hexadecenoate (n-C16:1) => AMP + Hexadecenoyl-CoA (n-C16:1CoA) + Diphosphate  (cytosol)
   Genes: k141_186_116 or k141_211_127 or k141_258_193 or k141_258_367 or k141_258_91

3. Fatty acid  CoA ligase  octadecanoate, EC 6.2.1.3
   ATP + CoA + Octadecanoate (n-C18:0) => AMP + Diphosphate + Stearoyl-CoA (n-C18:0CoA)  (cytosol)
   Genes: k141_186_116 or k141_211_127 or k141_258_193 or k141_258_367

4. Fatty acid  CoA ligase  octadecenoate
   ATP + CoA + Octadecenoate (n-C18:1) => AMP + Octadecenoyl-CoA (n-C18:1CoA) + Diphosphate  (cytosol)
   Genes: k141_185_48 or k141_186_116 or k141_211_127 or k141_258_193 or k141_258_367 or k141_258_91 or k141_32_60

5. Fatty-acid--CoA ligase
   ATP + CoA + Vaccenic acid => AMP + Diphosphate + Vaccenyl coenzyme A  (cytosol)
   Genes: k141_258_193

6. Linoleic acid:CoA ligase (AMP-forming), EC 6.2.1.3
   ATP + CoA + Linoleic acid (all cis C18:2) n-6 => AMP + Linoleic coenzyme A + Diphosphate  (cytosol)
   Genes: k141_186_116 or k141_211_127 or k141_258_193 or k141_258_367

7. Fatty-acid--CoA ligase (octanoate), EC 6.2.1.3
   ATP + CoA + Octanoate (n-C8:0) => AMP + Octanoyl-CoA (n-C8:0CoA) + Diphosphate  (cytosol)
   Genes: k141_185_48 or k141_186_116 or k141_211_127 or k141_258_193 or k141_258_367

Subsystem: Fatty acid activation